R_intestinalis_L182 (cumbof/muODE): di-trans,poly-cis-undecaprenyl phosphate biosynthesis
Organism: an organism or community that the file does not name
10 reactions and 3 genes.

reaction | equation | compartment | EC | gene rule | PMID
(2E,6E)-farnesyl-diphosphate:isopentenyl-diphosphate cistransferase (adding 8 isopentenyl units) | 7 Isopentenyldiphosphate + trans,trans,cis-Geranylgeranyl diphosphate → 7 PPi + 7 H+ + Bactoprenyl diphosphate | cytosol | 2.5.1.31 | LR027880_1_2115 | -
Undecaprenyl-diphosphate phosphohydrolase | H2O + Bactoprenyl diphosphate → Phosphate + 2 H+ + Undecaprenylphosphate | cytosol | 3.6.1.27 | LR027880_1_1865 or LR027880_1_1940 | -
Undecaprenyl diphosphate synthase | 8 Isopentenyldiphosphate + Farnesyldiphosphate → 8 PPi + 8 H+ + Bactoprenyl diphosphate | cytosol | 2.5.1.31 | LR027880_1_2115 | -
trans,trans,cis-geranylgeranyl-diphosphate:isopentenyl-diphosphate | H+ + Isopentenyldiphosphate + trans,trans,cis-Geranylgeranyl diphosphate → PPi + ditrans,dicis-Pentaprenyl diphosphate | cytosol | 2.5.1.31 | LR027880_1_2115 | -
ditrans,dicis-pentaprenyl-diphosphate:isopentenyl-diphosphate | Isopentenyldiphosphate + ditrans,dicis-Pentaprenyl diphosphate → PPi + H+ + ditrans,tricis-Hexaprenyl diphosphate | cytosol | 2.5.1.31 | LR027880_1_2115 | -
ditrans,tricis-hexaprenyl-diphosphate:isopentenyl-diphosphate | Isopentenyldiphosphate + ditrans,tricis-Hexaprenyl diphosphate → PPi + H+ + ditrans,tetracis-Heptaprenyl diphosphate | cytosol | 2.5.1.31 | LR027880_1_2115 | -
ditrans,tetracis-heptaprenyl-diphosphate:isopentenyl-diphosphate | Isopentenyldiphosphate + ditrans,tetracis-Heptaprenyl diphosphate → PPi + H+ + ditrans,pentacis-Octaprenyl diphosphate | cytosol | 2.5.1.31 | LR027880_1_2115 | -
ditrans,pentacis-octaprenyl-diphosphate:isopentenyl-diphosphate | Isopentenyldiphosphate + ditrans,pentacis-Octaprenyl diphosphate → PPi + H+ + ditrans,hexacis-Nonaprenyl diphosphate | cytosol | 2.5.1.31 | LR027880_1_2115 | -
ditrans,hexacis-nonaprenyl-diphosphate:isopentenyl-diphosphate | Isopentenyldiphosphate + ditrans,hexacis-Nonaprenyl diphosphate → PPi + 3 H+ + all trans Decaprenyl diphosphate | cytosol | 2.5.1.31 | LR027880_1_2115 | -
Di-trans-poly-cis-decaprenylcistransferase | Isopentenyldiphosphate + all trans Decaprenyl diphosphate → PPi + H+ + Bactoprenyl diphosphate | cytosol | 2.5.1.31 | LR027880_1_2115 | -